AGORA2 Haemophilus influenzae Rd KW20: Glycerophospholipid metabolism (part 1 of 2)
Organism: Haemophilus influenzae Rd KW20
175 reactions and 17 genes.
Reactions are grouped by the subsystem they have in other AGORA2 strains.

1. 14-methyl-hexa-decanoyl-ACP[acyl-carrier-protein] transferase (AIHPDCOATA), EC 2.3.1.180
   14-methyl-hexa-decanoyl-ACP + CoA ⇌ acyl carrier protein + fa12coa,Anteiso-C17:0 CoA Anteisoheptadecanoyl-CoA  (cytoplasm)
   Genes: HI0156

2. 2-methylbutanoyl-CoA[acyl-carrier-protein] transferase (2MBCOATA), EC 2.3.1.180
   2-methylbutanoyl-CoA(4-) + acyl carrier protein ⇌ 2-methylbutanoyl-ACP,2-methylbutyryl-ACP + CoA  (cytoplasm)
   Genes: HI0156

3. 12-methyl-tetra-decanoyl-ACP[acyl-carrier-protein] transferase (AIPDCOATA), EC 2.3.1.180
   12-methyl-tetra-decanoyl-ACP + CoA ⇌ acyl carrier protein + fa4coa,Anteiso-C15:0 CoA Anteisopentadecanoyl-CoA  (cytoplasm)
   Genes: HI0156

4. 2-methylpropionyl-CoA[acyl-carrier-protein] transferase (IBCOATA), EC 2.3.1.180
   acyl carrier protein + isobutyryl-CoA(4-) ⇌ 2-methylpropionyl-ACP,isobutyryl-ACP + CoA  (cytoplasm)
   Genes: HI0156

5. 14-methyl-pentadecanoyl-ACP[acyl-carrier-protein] transferase (IHDCOATA), EC 2.3.1.180
   14-methyl-pentadecanoyl-ACP + CoA ⇌ acyl carrier protein + fa6coa,Iso-C16:0 CoA Isohexadecanoyl-CoA  (cytoplasm)
   Genes: HI0156

6. 15-methyl-hexa-decanoyl-ACP[acyl-carrier-protein] transferase (IHPDCOATA), EC 2.3.1.180
   15-methyl-hexa-decanoyl-ACP + CoA ⇌ acyl carrier protein + fa11coa, Iso-C17:0 CoA Isoheptadecanoyl-CoA  (cytoplasm)
   Genes: HI0156

7. 13-methyl-tetra-decanoyl-ACP[acyl-carrier-protein] transferase (IPDCOATA), EC 2.3.1.180
   13-methyl-tetra-decanoyl-ACP + CoA ⇌ acyl carrier protein + fa3coa,Iso-C15:0 CoA Isopentadecanoyl-CoA  (cytoplasm)
   Genes: HI0156

8. 12-methyl-tridecanoyl-ACP[acyl-carrier-protein] transferase (ITDCOATA), EC 2.3.1.180
   12-methyl-tridecanoyl-ACP + CoA ⇌ acyl carrier protein + fa1coa,Iso-C14:0 CoA Isotetradecanoyl-CoA  (cytoplasm)
   Genes: HI0156

9. 3-methylbutanoyl-CoA[acyl-carrier-protein] transferase (IVCOATA), EC 2.3.1.180
   acyl carrier protein + Isovaleryl-CoA ⇌ 3-methylbutanoyl-ACP,isovaleryl-ACP + CoA  (cytoplasm)
   Genes: HI0156

10. hexadecanoyl-ACP[acyl-carrier-protein] transferase (PMTCOATA), EC 2.3.1.180
   CoA + Palmitoyl-ACP (n-C16:0ACP) ⇌ acyl carrier protein + Palmitoyl-CoA (n-C16:0CoA)  (cytoplasm)
   Genes: HI0156

11. stearyl-ACP[acyl-carrier-protein] transferase (STCOATA), EC 2.3.1.180
   CoA + Octadecanoyl-ACP (n-C18:0ACP) ⇌ acyl carrier protein + Stearoyl-CoA (n-C18:0CoA)  (cytoplasm)
   Genes: HI0156

12. tetradecanoyl-ACP[acyl-carrier-protein] transferase (TDCOATA), EC 2.3.1.180
   CoA + Myristoyl-ACP (n-C14:0ACP) ⇌ acyl carrier protein + Tetradecanoyl-CoA (n-C14:0CoA)  (cytoplasm)
   Genes: HI0156

13. myristoyl-1-acylglycerol-3-phosphate O-acyltransferase (ACOAAGPAT140), EC 2.3.1.51
   1-tetradecanoyl-sn-glycerol 3-phosphate + Tetradecanoyl-CoA (n-C14:0CoA) → CoA + 1,2-ditetradecanoyl-sn-glycerol 3-phosphate  (cytoplasm)
   Genes: HI0734

14. CDP-diacylglycerol synthetase (n-C14:0) (DASYN140), EC 2.7.7.41
   CTP + H+ + 1,2-ditetradecanoyl-sn-glycerol 3-phosphate → CDP-1,2-ditetradecanoylglycerol + Diphosphate  (cytoplasm)
   Genes: HI0919

15. Phosphatidylglycerol synthase (n-C14:0) (PGSA140), EC 2.7.8.5
   CDP-1,2-ditetradecanoylglycerol + Glycerol 3-phosphate → CMP + H+ + Phosphatidylglycerophosphate (ditetradecanoyl, n-C14:0)  (cytoplasm)
   Genes: HI0123

16. phosphatidylglycerol phosphate phosphatase (n-C14:0) (PGPP140), EC 3.1.3.27
   H2O + Phosphatidylglycerophosphate (ditetradecanoyl, n-C14:0) → Phosphatidylglycerol (ditetradecanoyl, n-C14:0) + phosphate  (cytoplasm)
   Genes: HI1306 or HI0211

17. Phosphatidylserine syntase (n-C14:0) (PSSA140), EC 2.7.8.8
   CDP-1,2-ditetradecanoylglycerol + L-serine → CMP + H+ + phosphatidylserine (ditetradecanoyl, n-C14:0)  (cytoplasm)
   Genes: HI0425

18. Phosphatidylserine decarboxylase (n-C14:0) (PSD140), EC 4.1.1.65
   H+ + phosphatidylserine (ditetradecanoyl, n-C14:0) → CO2 + phosphatidylethanolamine (ditetradecanoyl, n-C14:0)  (cytoplasm)
   Genes: HI0160

19. stearoyl-1-acylglycerol-3-phosphate O-acyltransferase (ACOAAGPAT180), EC 2.3.1.51
   1-octadecanoyl-sn-glycerol 3-phosphate + Stearoyl-CoA (n-C18:0CoA) → CoA + 1,2-dioctadecanoyl-sn-glycerol 3-phosphate  (cytoplasm)
   Genes: HI0734

20. CDP-diacylglycerol synthetase (n-C18:0) (DASYN180), EC 2.7.7.41
   CTP + H+ + 1,2-dioctadecanoyl-sn-glycerol 3-phosphate → CDP-1,2-dioctadecanoylglycerol + Diphosphate  (cytoplasm)
   Genes: HI0919

21. Phosphatidylglycerol synthase (n-C18:0) (PGSA180), EC 2.7.8.5
   CDP-1,2-dioctadecanoylglycerol + Glycerol 3-phosphate → CMP + H+ + Phosphatidylglycerophosphate (dioctadecanoyl, n-C18:0)  (cytoplasm)
   Genes: HI0123

22. phosphatidylglycerol phosphate phosphatase (n-C18:0) (PGPP180), EC 3.1.3.27
   H2O + Phosphatidylglycerophosphate (dioctadecanoyl, n-C18:0) → Phosphatidylglycerol (dioctadecanoyl, n-C18:0) + phosphate  (cytoplasm)
   Genes: HI1306 or HI0211

23. stearoyl-cardiolipin synthase (CLPNS180), EC 2.7.8.-
   2 Phosphatidylglycerol (dioctadecanoyl, n-C18:0) ⇌ cardiolipin (tetraoctadecanoyl, n-C18:0) + Glycerol  (cytoplasm)

24. anteisoheptadecanoyl-cardiolipin synthase (CLPNSAI17), EC 2.7.8.-
   2 Phosphatidylglycerol (14-methyl-hexadecanoyl, anteiso-C17) ⇌ cardiolipin (14-methyl-hexadecanoyl, anteiso-C17) + Glycerol  (cytoplasm)

25. isoheptadecanoyl-cardiolipin synthase (CLPNSI17), EC 2.7.8.-
   2 Phosphatidylglycerol (15-methyl-hexadecanoyl, iso-C17) ⇌ cardiolipin (15-methyl-hexadecanoyl, iso-C17) + Glycerol  (cytoplasm)

26. Glycerol Kinase (GLYK), EC 2.7.1.30
   ATP + Glycerol → ADP + Glycerol 3-phosphate + H+  (cytoplasm)
   Genes: HI0691

27. glycerol-3-phosphate acyltransferase (C12:0) (G3PAT120), EC 2.3.1.15
   Dodecanoyl-ACP (n-C12:0ACP) + Glycerol 3-phosphate → 1-acyl-sn-glycerol 3-phosphate(2-) + acyl carrier protein  (cytoplasm)
   Genes: HI0748 or (HI0266 and unknown gene)

28. 1-tetradecanoyl-sn-glycerol 3-phosphate O-acyltransferase (n-C12:0) (AGPAT120), EC 2.3.1.51
   1-acyl-sn-glycerol 3-phosphate(2-) + Dodecanoyl-ACP (n-C12:0ACP) → acyl carrier protein + 1,2-didodecanoyl-sn-glycerol 3-phosphate  (cytoplasm)
   Genes: HI0734

29. CDP-diacylglycerol synthetase (n-C12:0) (DASYN120), EC 2.7.7.41
   CTP + H+ + 1,2-didodecanoyl-sn-glycerol 3-phosphate → CDP-1,2-didodecanoylglycerol + Diphosphate  (cytoplasm)
   Genes: HI0919

30. Phosphatidylglycerol synthase (n-C12:0) (PGSA120), EC 2.7.8.5
   CDP-1,2-didodecanoylglycerol + Glycerol 3-phosphate → CMP + H+ + Phosphatidylglycerophosphate (didodecanoyl, n-C12:0)  (cytoplasm)
   Genes: HI0123

31. phosphatidylglycerol phosphate phosphatase (n-C14:0) (PGPP120), EC 3.1.3.27
   H2O + Phosphatidylglycerophosphate (didodecanoyl, n-C12:0) → Phosphatidylglycerol (didodecanoyl, n-C12:0) + phosphate  (cytoplasm)
   Genes: HI1306 or HI0211

32. Phosphatidylserine syntase (n-C12:0) (PSSA120), EC 2.7.8.8
   CDP-1,2-didodecanoylglycerol + L-serine → CMP + H+ + phosphatidylserine (didodecanoyl, n-C12:0)  (cytoplasm)
   Genes: HI0425

33. Phosphatidylserine decarboxylase (n-C12:0) (PSD120), EC 4.1.1.65
   H+ + phosphatidylserine (didodecanoyl, n-C12:0) → CO2 + phosphatidylethanolamine (didodecanoyl, n-C12:0)  (cytoplasm)
   Genes: HI0160

34. Lysophospholipase L1 (2-acylglycerophosphotidate, n-C12:0) (LPLIPAL1A120), EC 3.1.1.5
   1-acyl-sn-glycerol 3-phosphate(2-) + H2O → laurate + Glycerol 3-phosphate + H+  (cytoplasm)
   Genes: HI0645

35. glycerol-3-phosphate acyltransferase (C14:0) (G3PAT140), EC 2.3.1.15
   Glycerol 3-phosphate + Myristoyl-ACP (n-C14:0ACP) → 1-tetradecanoyl-sn-glycerol 3-phosphate + acyl carrier protein  (cytoplasm)
   Genes: HI0748 or (unknown gene and HI0266)

36. 1-tetradecanoyl-sn-glycerol 3-phosphate O-acyltransferase (n-C14:0) (AGPAT140), EC 2.3.1.51
   1-tetradecanoyl-sn-glycerol 3-phosphate + Myristoyl-ACP (n-C14:0ACP) → acyl carrier protein + 1,2-ditetradecanoyl-sn-glycerol 3-phosphate  (cytoplasm)
   Genes: HI0734

37. Lysophospholipase L1 (2-acylglycerophosphotidate, n-C14:0) (LPLIPAL1A140), EC 3.1.1.5
   1-tetradecanoyl-sn-glycerol 3-phosphate + H2O → Glycerol 3-phosphate + H+ + tetradecanoate (n-C14:0)  (cytoplasm)
   Genes: HI0645

38. glycerol-3-phosphate acyltransferase (C14:1) (G3PAT141), EC 2.3.1.15
   Glycerol 3-phosphate + cis-tetradec-7-enoyl-[acyl-carrier protein] (n-C14:1) → 1-tetradec-7-enoyl-sn-glycerol 3-phosphate + acyl carrier protein  (cytoplasm)
   Genes: HI0748 or (HI0266 and unknown gene)

39. 1-tetradec-7-enoyl-sn-glycerol 3-phosphate O-acyltransferase (n-C14:1) (AGPAT141), EC 2.3.1.51
   1-tetradec-7-enoyl-sn-glycerol 3-phosphate + cis-tetradec-7-enoyl-[acyl-carrier protein] (n-C14:1) → acyl carrier protein + 1,2-ditetradec-7-enoyl-sn-glycerol 3-phosphate  (cytoplasm)
   Genes: HI0734

40. CDP-diacylglycerol synthetase (n-C14:1) (DASYN141), EC 2.7.7.41
   CTP + H+ + 1,2-ditetradec-7-enoyl-sn-glycerol 3-phosphate → CDP-1,2-ditetradec-7-enoylglycerol + Diphosphate  (cytoplasm)
   Genes: HI0919

41. Phosphatidylglycerol synthase (n-C14:1) (PGSA141), EC 2.7.8.5
   CDP-1,2-ditetradec-7-enoylglycerol + Glycerol 3-phosphate → CMP + H+ + Phosphatidylglycerophosphate (ditetradec-7-enoyl, n-C14:1)  (cytoplasm)
   Genes: HI0123

42. phosphatidylglycerol phosphate phosphatase (n-C14:1) (PGPP141), EC 3.1.3.27
   H2O + Phosphatidylglycerophosphate (ditetradec-7-enoyl, n-C14:1) → Phosphatidylglycerol (ditetradec-7-enoyl, n-C14:1) + phosphate  (cytoplasm)
   Genes: HI1306 or HI0211

43. Phosphatidylserine syntase (n-C14:1) (PSSA141), EC 2.7.8.8
   CDP-1,2-ditetradec-7-enoylglycerol + L-serine → CMP + H+ + phosphatidylserine (ditetradec-7-enoyl, n-C14:1)  (cytoplasm)
   Genes: HI0425

44. Phosphatidylserine decarboxylase (n-C14:1) (PSD141), EC 4.1.1.65
   H+ + phosphatidylserine (ditetradec-7-enoyl, n-C14:1) → CO2 + phosphatidylethanolamine (ditetradec-7-enoyl, n-C14:1)  (cytoplasm)
   Genes: HI0160

45. Lysophospholipase L1 (2-acylglycerophosphotidate, n-C14:1) (LPLIPAL1A141), EC 3.1.1.5
   1-tetradec-7-enoyl-sn-glycerol 3-phosphate + H2O → Glycerol 3-phosphate + H+ + tetradecenoate (n-C14:1)  (cytoplasm)
   Genes: HI0645

46. glycerol-3-phosphate acyltransferase (C16:0) (G3PAT160), EC 2.3.1.15
   Glycerol 3-phosphate + Palmitoyl-ACP (n-C16:0ACP) → 1-hexadecanoyl-sn-glycerol 3-phosphate + acyl carrier protein  (cytoplasm)
   Genes: HI0748 or (unknown gene and HI0266)

47. palmitoyl-1-acylglycerol-3-phosphate O-acyltransferase (ACOAAGPAT160), EC 2.3.1.51
   1-hexadecanoyl-sn-glycerol 3-phosphate + Palmitoyl-CoA (n-C16:0CoA) → CoA + 1,2-dihexadecanoyl-sn-glycerol 3-phosphate  (cytoplasm)
   Genes: HI0734

48. CDP-diacylglycerol synthetase (n-C16:0) (DASYN160), EC 2.7.7.41
   CTP + H+ + 1,2-dihexadecanoyl-sn-glycerol 3-phosphate → CDP-1,2-dihexadecanoylglycerol + Diphosphate  (cytoplasm)
   Genes: HI0919

49. Phosphatidylglycerol synthase (n-C16:0) (PGSA160), EC 2.7.8.5
   CDP-1,2-dihexadecanoylglycerol + Glycerol 3-phosphate → CMP + H+ + Phosphatidylglycerophosphate (dihexadecanoyl, n-C16:0)  (cytoplasm)
   Genes: HI0123

50. phosphatidylglycerol phosphate phosphatase (n-C16:0) (PGPP160), EC 3.1.3.27
   H2O + Phosphatidylglycerophosphate (dihexadecanoyl, n-C16:0) → Phosphatidylglycerol (dihexadecanoyl, n-C16:0) + phosphate  (cytoplasm)
   Genes: HI1306 or HI0211

51. Phosphatidylserine syntase (n-C16:0) (PSSA160), EC 2.7.8.8
   CDP-1,2-dihexadecanoylglycerol + L-serine → CMP + H+ + phosphatidylserine (dihexadecanoyl, n-C16:0)  (cytoplasm)
   Genes: HI0425

52. Phosphatidylserine decarboxylase (n-C16:0) (PSD160), EC 4.1.1.65
   H+ + phosphatidylserine (dihexadecanoyl, n-C16:0) → CO2 + phosphatidylethanolamine (dihexadecanoyl, n-C16:0)  (cytoplasm)
   Genes: HI0160

53. 1-hexadecanoyl-sn-glycerol 3-phosphate O-acyltransferase (n-C16:0) (AGPAT160), EC 2.3.1.51
   1-hexadecanoyl-sn-glycerol 3-phosphate + Palmitoyl-ACP (n-C16:0ACP) → acyl carrier protein + 1,2-dihexadecanoyl-sn-glycerol 3-phosphate  (cytoplasm)
   Genes: HI0734

54. Lysophospholipase L1 (2-acylglycerophosphotidate, n-C16:0) (LPLIPAL1A160), EC 3.1.1.5
   1-hexadecanoyl-sn-glycerol 3-phosphate + H2O → Glycerol 3-phosphate + H+ + Hexadecanoate (n-C16:0)  (cytoplasm)
   Genes: HI0645

55. glycerol-3-phosphate acyltransferase (C16:1) (G3PAT161), EC 2.3.1.15
   Glycerol 3-phosphate + cis-hexadec-9-enoyl-[acyl-carrier protein] (n-C16:1) → 1-hexadec-9-enoyl-sn-glycerol 3-phosphate + acyl carrier protein  (cytoplasm)
   Genes: HI0748 or (unknown gene and HI0266)

56. 1-hexadec-7-enoyl-sn-glycerol 3-phosphate O-acyltransferase (n-C16:1) (AGPAT161), EC 2.3.1.51
   1-hexadec-9-enoyl-sn-glycerol 3-phosphate + cis-hexadec-9-enoyl-[acyl-carrier protein] (n-C16:1) → acyl carrier protein + 1,2-dihexadec-9-enoyl-sn-glycerol 3-phosphate  (cytoplasm)
   Genes: HI0734

57. CDP-diacylglycerol synthetase (n-C16:1) (DASYN161), EC 2.7.7.41
   CTP + H+ + 1,2-dihexadec-9-enoyl-sn-glycerol 3-phosphate → CDP-1,2-dihexadec-9-enoylglycerol + Diphosphate  (cytoplasm)
   Genes: HI0919

58. Phosphatidylglycerol synthase (n-C16:1) (PGSA161), EC 2.7.8.5
   CDP-1,2-dihexadec-9-enoylglycerol + Glycerol 3-phosphate → CMP + H+ + Phosphatidylglycerophosphate (dihexadec-9-enoyl, n-C16:1)  (cytoplasm)
   Genes: HI0123

59. phosphatidylglycerol phosphate phosphatase (n-C16:1) (PGPP161), EC 3.1.3.27
   H2O + Phosphatidylglycerophosphate (dihexadec-9-enoyl, n-C16:1) → Phosphatidylglycerol (dihexadec-9-enoyl, n-C16:1) + phosphate  (cytoplasm)
   Genes: HI1306 or HI0211

60. Phosphatidylserine syntase (n-C16:1) (PSSA161), EC 2.7.8.8
   CDP-1,2-dihexadec-9-enoylglycerol + L-serine → CMP + H+ + phosphatidylserine (dihexadec-9-enoyl, n-C16:1)  (cytoplasm)
   Genes: HI0425

61. Phosphatidylserine decarboxylase (n-C16:1) (PSD161), EC 4.1.1.65
   H+ + phosphatidylserine (dihexadec-9-enoyl, n-C16:1) → CO2 + phosphatidylethanolamine (dihexadec-9enoyl, n-C16:1)  (cytoplasm)
   Genes: HI0160

62. Lysophospholipase L1 (2-acylglycerophosphotidate, n-C16:1) (LPLIPAL1A161), EC 3.1.1.5
   1-hexadec-9-enoyl-sn-glycerol 3-phosphate + H2O → Glycerol 3-phosphate + H+ + Hexadecenoate (n-C16:1)  (cytoplasm)
   Genes: HI0645

63. glycerol-3-phosphate acyltransferase (C18:0) (G3PAT180), EC 2.3.1.15
   Glycerol 3-phosphate + Octadecanoyl-ACP (n-C18:0ACP) → 1-octadecanoyl-sn-glycerol 3-phosphate + acyl carrier protein  (cytoplasm)
   Genes: HI0748 or (HI0266 and unknown gene)

64. 1-octadecanoyl-sn-glycerol 3-phosphate O-acyltransferase (n-C18:0) (AGPAT180), EC 2.3.1.51
   1-octadecanoyl-sn-glycerol 3-phosphate + Octadecanoyl-ACP (n-C18:0ACP) → acyl carrier protein + 1,2-dioctadecanoyl-sn-glycerol 3-phosphate  (cytoplasm)
   Genes: HI0734

65. Lysophospholipase L1 (2-acylglycerophosphotidate, n-C18:0) (LPLIPAL1A180), EC 3.1.1.5
   1-octadecanoyl-sn-glycerol 3-phosphate + H2O → Glycerol 3-phosphate + H+ + octadecanoate (n-C18:0)  (cytoplasm)
   Genes: HI0645

66. glycerol-3-phosphate acyltransferase (C18:1) (G3PAT181), EC 2.3.1.15
   Glycerol 3-phosphate + cis-octadec-11-enoyl-[acyl-carrier protein] (n-C18:1) → 1-octadec-11-enoyl-sn-glycerol 3-phosphate + acyl carrier protein  (cytoplasm)
   Genes: HI0748 or (HI0266 and unknown gene)

67. 1-octadec-7-enoyl-sn-glycerol 3-phosphate O-acyltransferase (n-C18:1) (AGPAT181), EC 2.3.1.51
   1-octadec-11-enoyl-sn-glycerol 3-phosphate + cis-octadec-11-enoyl-[acyl-carrier protein] (n-C18:1) → acyl carrier protein + 1,2-dioctadec-11-enoyl-sn-glycerol 3-phosphate  (cytoplasm)
   Genes: HI0734

68. CDP-diacylglycerol synthetase (n-C18:1) (DASYN181), EC 2.7.7.41
   CTP + H+ + 1,2-dioctadec-11-enoyl-sn-glycerol 3-phosphate → CDP-1,2-dioctadec-11-enoylglycerol + Diphosphate  (cytoplasm)
   Genes: HI0919

69. Phosphatidylglycerol synthase (n-C18:1) (PGSA181), EC 2.7.8.5
   CDP-1,2-dioctadec-11-enoylglycerol + Glycerol 3-phosphate → CMP + H+ + Phosphatidylglycerophosphate (dioctadec-11-enoyl, n-C18:1)  (cytoplasm)
   Genes: HI0123

70. phosphatidylglycerol phosphate phosphatase (n-C18:1) (PGPP181), EC 3.1.3.27
   H2O + Phosphatidylglycerophosphate (dioctadec-11-enoyl, n-C18:1) → Phosphatidylglycerol (dioctadec-11-enoyl, n-C18:1) + phosphate  (cytoplasm)
   Genes: HI1306 or HI0211

71. Phosphatidylserine syntase (n-C18:1) (PSSA181), EC 2.7.8.8
   CDP-1,2-dioctadec-11-enoylglycerol + L-serine → CMP + H+ + phosphatidylserine (dioctadec-11-enoyl, n-C18:1)  (cytoplasm)
   Genes: HI0425

72. Phosphatidylserine decarboxylase (n-C18:1) (PSD181), EC 4.1.1.65
   H+ + phosphatidylserine (dioctadec-11-enoyl, n-C18:1) → CO2 + phosphatidylethanolamine (dioctadec-11-enoyl, n-C18:1)  (cytoplasm)
   Genes: HI0160

73. Lysophospholipase L1 (2-acylglycerophosphotidate, n-C18:1) (LPLIPAL1A181), EC 3.1.1.5
   1-octadec-11-enoyl-sn-glycerol 3-phosphate + H2O → Glycerol 3-phosphate + H+ + octadecenoate (n-C18:1)  (cytoplasm)
   Genes: HI0645

74. anteisopentadecanoyl-glycerol-3-phosphate O-acyltransferase (G3PATAI15), EC 2.3.1.15
   fa4coa,Anteiso-C15:0 CoA Anteisopentadecanoyl-CoA + Glycerol 3-phosphate + H+ → 1-anteisopentadecanoyl-sn-glycerol 3-phosphate (12-methyl-tetradecanoyl, anteiso-C15) + CoA  (cytoplasm)
   Genes: HI0748 or (unknown gene and HI0266)

75. anteisopentadecanoyl-1-acylglycerol-3-phosphate O-acyltransferase (ACOAAGPATAI15), EC 2.3.1.51
   1-anteisopentadecanoyl-sn-glycerol 3-phosphate (12-methyl-tetradecanoyl, anteiso-C15) + fa4coa,Anteiso-C15:0 CoA Anteisopentadecanoyl-CoA → CoA + H+ + 1,2-dianteisopentadecanoyl-sn-glycerol 3-phosphate (12-methyl-tetradecanoyl, anteiso-C15)  (cytoplasm)
   Genes: HI0734

76. anteisopentadecanoyl-phosphatidate cytidylyltransferase (DASYNAI15), EC 2.7.7.41
   CTP + H+ + 1,2-dianteisopentadecanoyl-sn-glycerol 3-phosphate (12-methyl-tetradecanoyl, anteiso-C15) → CDP-1,2-dianteisopentadecanoylglycerol (12-methyl-tetradecanoyl, anteiso-C15) + Diphosphate  (cytoplasm)
   Genes: HI0919

77. anteisopentadecanoyl-CDPdiacylglycerolsn-glycerol-3-phosphate 3-phosphatidyltransferase (PGSAAI15), EC 2.7.8.5
   CDP-1,2-dianteisopentadecanoylglycerol (12-methyl-tetradecanoyl, anteiso-C15) + Glycerol 3-phosphate → CMP + H+ + Phosphatidylglycerophosphate (12-methyl-tetradecanoyl, anteiso-C15)  (cytoplasm)
   Genes: HI0123

78. anteisopentadecanoyl-Phosphatidylglycerophosphate phosphohydrolase (PGPPAI15), EC 3.1.3.27
   H2O + Phosphatidylglycerophosphate (12-methyl-tetradecanoyl, anteiso-C15) → Phosphatidylglycerol (12-methyl-tetradecanoyl, anteiso-C15) + phosphate  (cytoplasm)
   Genes: HI1306 or HI0211

79. anteisopentadecanoyl-CDPdiacylglycerol-serine O-phosphatidyltransferase (PSSAAI15), EC 2.7.8.8
   CDP-1,2-dianteisopentadecanoylglycerol (12-methyl-tetradecanoyl, anteiso-C15) + L-serine → CMP + H+ + Phosphatidylserine (12-methyl-tetradecanoyl, anteiso-C15)  (cytoplasm)
   Genes: HI0425

80. anteisopentadecanoyl-phosphatidylserine decarboxylase (PSDAI15), EC 4.1.1.65
   H+ + Phosphatidylserine (12-methyl-tetradecanoyl, anteiso-C15) → CO2 + Phosphatidylethanolamine (12-methyl-tetradecanoyl, anteiso-C15)  (cytoplasm)
   Genes: HI0160

81. anteisoheptadecanoyl-glycerol-3-phosphate O-acyltransferase (G3PATAI17), EC 2.3.1.15
   fa12coa,Anteiso-C17:0 CoA Anteisoheptadecanoyl-CoA + Glycerol 3-phosphate → 1-anteisoheptadecanoyl-sn-glycerol 3-phosphate (14-methyl-hexadecanoyl, anteiso-C17) + CoA  (cytoplasm)
   Genes: HI0748 or (HI0266 and unknown gene)

82. anteisoheptadecanoyl-1-acylglycerol-3-phosphate O-acyltransferase (ACOAAGPATAI17), EC 2.3.1.51
   1-anteisoheptadecanoyl-sn-glycerol 3-phosphate (14-methyl-hexadecanoyl, anteiso-C17) + fa12coa,Anteiso-C17:0 CoA Anteisoheptadecanoyl-CoA → CoA + 1,2-dianteisoheptadecanoyl-sn-glycerol 3-phosphate (14-methyl-hexadecanoyl, anteiso-C17)  (cytoplasm)
   Genes: HI0734

83. anteisoheptadecanoyl-phosphatidate cytidylyltransferase (DASYNAI17), EC 2.7.7.41
   CTP + H+ + 1,2-dianteisoheptadecanoyl-sn-glycerol 3-phosphate (14-methyl-hexadecanoyl, anteiso-C17) → CDP-1,2-dianteisoheptadecanoylglycerol (14-methyl-hexadecanoyl, anteiso-C17) + Diphosphate  (cytoplasm)
   Genes: HI0919

84. anteisoheptadecanoyl-CDPdiacylglycerolsn-glycerol-3-phosphate 3-phosphatidyltransferase (PGSAAI17), EC 2.7.8.5
   CDP-1,2-dianteisoheptadecanoylglycerol (14-methyl-hexadecanoyl, anteiso-C17) + Glycerol 3-phosphate → CMP + H+ + Phosphatidylglycerophosphate (14-methyl-hexadecanoyl, anteiso-C17)  (cytoplasm)
   Genes: HI0123

85. anteisoheptadecanoyl-Phosphatidylglycerophosphate phosphohydrolase (PGPPAI17), EC 3.1.3.27
   H2O + Phosphatidylglycerophosphate (14-methyl-hexadecanoyl, anteiso-C17) → Phosphatidylglycerol (14-methyl-hexadecanoyl, anteiso-C17) + phosphate  (cytoplasm)
   Genes: HI1306 or HI0211

86. anteisoheptadecanoyl-CDPdiacylglycerol-serine O-phosphatidyltransferase (PSSAAI17), EC 2.7.8.8
   CDP-1,2-dianteisoheptadecanoylglycerol (14-methyl-hexadecanoyl, anteiso-C17) + L-serine → CMP + H+ + Phosphatidylserine (14-methyl-hexadecanoyl, anteiso-C17)  (cytoplasm)
   Genes: HI0425

87. anteisoheptadecanoyl-phosphatidylserine decarboxylase (PSDAI17), EC 4.1.1.65
   H+ + Phosphatidylserine (14-methyl-hexadecanoyl, anteiso-C17) → CO2 + Phosphatidylethanolamine (14-methyl-hexadecanoyl, anteiso-C17)  (cytoplasm)
   Genes: HI0160

88. isotetradecanoyl-glycerol-3-phosphate O-acyltransferase (G3PATI14), EC 2.3.1.15
   Glycerol 3-phosphate + H+ + fa1coa,Iso-C14:0 CoA Isotetradecanoyl-CoA → 1-isotetradecanoyl-sn-glycerol 3-phosphate (12-methyl-tridecanoyl, iso-C14) + CoA  (cytoplasm)
   Genes: HI0748 or (HI0266 and unknown gene)

89. isotetradecanoyl-1-acylglycerol-3-phosphate O-acyltransferase (ACOAAGPATI14), EC 2.3.1.51
   1-isotetradecanoyl-sn-glycerol 3-phosphate (12-methyl-tridecanoyl, iso-C14) + fa1coa,Iso-C14:0 CoA Isotetradecanoyl-CoA → CoA + H+ + 1,2-diisotetradecanoyl-sn-glycerol 3-phosphate (12-methyl-tridecanoyl, iso-C14)  (cytoplasm)
   Genes: HI0734